One subsystem of Stanieria-Cyanosphaera (paromita98/RECONSTRUCTION-OF-GENOME-SCALE-METABOLIC-MODEL), a genome-scale metabolic model of Stanieria cyanosphaera: 3 reactions and 1 gene.

1. (R)-S-Lactoylglutathione hydrolase, EC 3.1.2.6, 3.1.2.8
   H2O + (R)-S-Lactoylglutathione => H+ + GSH + D-Lactate  (cytosol)
   Genes: NC_019748_1_3540941_3541711

2. (R)-S-Lactoylglutathione methylglyoxal-lyase (isomerizing), EC 4.4.1.5
   (R)-S-Lactoylglutathione <=> GSH + 2-Oxopropanal  (cytosol)

3. S-(2-Hydroxyacyl)glutathione hydrolase, EC 3.1.2.6, 3.1.2.8
   H2O + S-(2-Hydroxyacyl)glutathione => GSH + 2-Hydroxy carboxylate  (cytosol)
   Genes: NC_019748_1_3540941_3541711

Subsystem: methylglyoxal degradation I